Glutamate metabolism in Grimontia hollisae CIP 101886
Subsystem of AGORA 1.03 Grimontia hollisae CIP 101886, a genome-scale metabolic model of Grimontia hollisae CIP 101886. It holds 11 reactions and 17 genes.

- D-Glutamate <=> L-glutamate(1-) in the cytosol. glutamate racemase (EC 5.1.1.3), encoded by 675812.3.peg.128.
- 4-Aminobutanoate + 2-Oxoglutarate <=> L-glutamate(1-) + Succinic semialdehyde in the cytosol. 4-aminobutyrate transaminase, encoded by g.2925.peg.1450 or g.2925.peg.3465.
- 2-Oxoglutarate + L-alanine <=> L-glutamate(1-) + pyruvate in the cytosol. L-Alanine Transaminase (EC 2.6.1.2), encoded by 675812.3.peg.3277.
- ATP + L-glutamate(1-) + Ammonium => ADP + L-glutamine + H+ + phosphate in the cytosol. Glutamine Synthetase (EC 6.3.1.2), encoded by 675812.3.peg.161.
- L-glutamine + H2O => L-glutamate(1-) + Ammonium in the cytosol. glutaminase (EC 1.4.1.13, 1.4.7.1, 3.5.1.2), encoded by 675812.3.peg.729.
- L-glutamate(1-) + H+ => 4-Aminobutanoate + CO2 in the cytosol. Glutamate Decarboxylase (EC 4.1.1.15), encoded by g.2925.peg.2705.
- L-glutamate(1-) + H2O + NAD+ => 2-Oxoglutarate + H+ + NADH + Ammonium in the cytosol. glutamate dehydrogenase (NAD) (EC 1.4.1.2, 1.4.1.3, 1.4.1.4), encoded by 675812.3.peg.2782.
- 2 L-glutamate(1-) + NADP+ <=> 2-Oxoglutarate + L-glutamine + H+ + NADPH in the cytosol. L-Glutamate:NADP+ oxidoreductase (transaminating), encoded by (g.2925.peg.1645 or g.2925.peg.1443) and (g.2925.peg.1851 or g.2925.peg.1070).
- 2-Oxoglutarate + L-glutamine + H+ + NADPH => 2 L-glutamate(1-) + NADP+ in the cytosol. glutamate synthase (NADPH) (EC 1.4.1.13), encoded by 675812.3.peg.1939 or 675812.3.peg.1940 or 675812.3.peg.1941 or 675812.3.peg.1942.
- 1-Pyrroline-5-carboxylate + 2 H2O + NAD+ => L-glutamate(1-) + H+ + NADH in the cytosol. 1-pyrroline-5-carboxylate dehydrogenase (EC 1.2.1.88, 1.5.1.12), encoded by g.2925.peg.1519.
- L-Glutamate 5-semialdehyde + H2O + NAD+ => L-glutamate(1-) + 2 H+ + NADH in the cytosol. 1-pyrroline-5-carboxylate dehydrogenase (EC 1.2.1.88, 1.5.1.12), encoded by g.2925.peg.1519.